One subsystem of KBase model GCF_000828975.1, a genome-scale metabolic model of Burkholderiales bacterium GJ-E10: 9 reactions and 7 genes.
The model file names no subsystems; reactions are grouped by the subsystem or pathway that their identifiers have in BiGG, VMH, KEGG or MetaCyc, so a group may be only a fragment of its pathway.

- L-2-Amino-6-oxopimelate -> H2O + H+ + tetrahydrodipicolinate in the cytosol. rxn03012 (EC 3.5.99.-), no gene assigned. KEGG R04336.
- CoA + N-Succinyl-L-2-amino-6-oxopimelate -> H2O + Succinyl-CoA + tetrahydrodipicolinate in the cytosol. Succinyl-CoA:2,3,4,5-tetrahydropyridine-2,6-dicarboxylate N-succinyltransferase (EC 2.3.1.117), encoded by E1O_RS04380. KEGG R04365.
- H2O + Acetyl-CoA + 2-Oxoglutarate -> CoA + H+ + Homocitrate in the cytosol. acetyl-CoA:2-oxoglutarate C-acetyltransferase (thioester-hydrolysing, carboxymethyl forming) (EC 2.3.3.14, 4.1.3.21), encoded by E1O_RS06725. KEGG R00271.
- H2O + N-Succinyl-L-2,6-diaminopimelate <-> Succinate + LL-2,6-Diaminopimelate in the cytosol. N-Succinyl-LL-2,6-diaminoheptanedioate amidohydrolase (EC 3.5.1.18), encoded by E1O_RS04370. KEGG R02734.
- LL-2,6-Diaminopimelate <-> meso-2,6-Diaminopimelate in the cytosol. LL-2,6-Diaminoheptanedioate 2-epimerase (EC 5.1.1.7), encoded by E1O_RS13690. KEGG R02735.
- ATP + meso-2,6-Diaminopimelate + UDP-N-acetylmuramoyl-L-alanyl-D-glutamate -> ADP + Phosphate + H+ + UDP-N-acetylmuramoyl-L-alanyl-D-gamma-glutamyl-meso-2-6-diaminopimelate in the cytosol. UDP-N-acetylmuramoyl-L-alanyl-D-glutamate:(L)-meso-2,6-diaminoheptanedioate gamma-ligase (ADP-forming) (EC 6.3.2.13), encoded by E1O_RS11870. KEGG R02788.
- ATP + Ala-Ala + UDP-N-acetylmuramoyl-L-alanyl-D-gamma-glutamyl-meso-2-6-diaminopimelate -> ADP + Phosphate + H+ + UDP-N-acetylmuramoyl-L-alanyl-D-glutamyl-6-carboxy-L-lysyl-D-alanyl- D-alanine in the cytosol. UDP-N-acetylmuramoyl-L-alanyl-D-glutamyl-meso-2,6-diaminoheptanedioate:D-alanyl-D-alanine ligase(ADP-forming) (EC 6.3.2.10, 6.3.2.15), no gene assigned. KEGG R04617.
- H+ + meso-2,6-Diaminopimelate -> CO2 + L-Lysine in the cytosol. meso-2,6-diaminoheptanedioate carboxy-lyase (L-lysine-forming) (EC 4.1.1.20), encoded by E1O_RS15140 and E1O_RS04190. KEGG R00451.
- NADPH + H+ + Dihydrodipicolinate -> NADP + tetrahydrodipicolinate in the cytosol. 2,3,4,5-Tetrahydrodipicolinate:NADP+ oxidoreductase (EC 1.3.1.26), no gene assigned. KEGG R04199.

Genes: E1O_RS13690, E1O_RS11870, E1O_RS15140, E1O_RS04190, E1O_RS04380, E1O_RS06725, E1O_RS04370

Subsystem: Lysine biosynthesis